EMBL GEMs Bacillus thuringiensis serovar konkukian str 97 27: Purine metabolism
Organism: Bacillus thuringiensis serovar konkukian str 97 27
4 reactions and 4 genes.
The model file names no subsystems; reactions are grouped by the subsystem or pathway that their identifiers have in BiGG, VMH, KEGG or MetaCyc, so a group may be only a fragment of its pathway.

reaction | equation | compartment | EC | gene rule | PMID
DADNK: Deoxyadenosine kinase | ATP + Deoxyadenosine -> ADP + DAMP + H+ | cytosol | 2.7.1.76 | YP_034374.1 | -
DGNSK: Deoxyguanosine kinase | ATP + Deoxyguanosine -> ADP + DGMP + H+ | cytosol | 2.7.1.113, 2.7.1.145, 2.7.1.74 | YP_034375.1 | -
GNNUC: Gnnuc | Guanosine + H2O -> Guanine + D-Ribose | cytosol | 3.2.2.8 | YP_037632.1 | -
NDPK9: Nucleoside diphosphate kinase  ATPIDP | ATP + IDP -> ADP + ITP | cytosol | 2.7.4.6 | YP_035731.1 | -

Genes: YP_034374.1, YP_034375.1, YP_037632.1, YP_035731.1